Path2Models BMID000000142416: Propanoate metabolism
Organism: Listeria monocytogenes FSL R2-561
19 reactions and 23 genes.
The model assigns no subsystems; reactions are grouped by the KEGG pathway of their KEGG reaction, so a group may be only a fragment of its pathway. Arrows are two-way because the pipeline did not curate directions.

1. Acetyl-CoA:acetyl-CoA C-acetyltransferase, EC 2.3.1.16, 2.3.1.9
   CoA + acetoacetyl-CoA(4-) ⇌ 2 acetyl-CoA(4-)  (intracellular)
   Genes: LMKG_00801

2. 3-Oxopropanoate:NAD+ oxidoreductase (decarboxylating, CoA-acetylating), EC 1.2.1.-, 1.2.1.18, 1.2.1.27
   CoA + 3-oxopropanoate + NAD(+) ⇌ NADH(2-) + CO(2) + acetyl-CoA(4-)  (intracellular)
   Genes: LMKG_01528

3. 3-Oxopropanoate:NADP+ oxidoreductase (decarboxylating, CoA-acetylating), EC 1.2.1.-, 1.2.1.18
   CO(2) + acetyl-CoA(4-) + NADPH ⇌ CoA + 3-oxopropanoate + NADP(+)  (intracellular)
   Genes: LMKG_01528

4. 3-oxopropanoate:NADP+ oxidoreductase (CoA-malonylating), EC 1.2.1.-, 1.2.1.18, 1.2.1.75
   H(+) + malonyl-CoA(5-) + NADPH ⇌ CoA + 3-oxopropanoate + NADP(+)  (intracellular)
   Genes: LMKG_01528

5. Acetyl-CoA:propanoate CoA-transferase, EC 2.8.3.1
   acetate + propionyl-CoA(4-) ⇌ acetyl-CoA(4-) + propionate  (intracellular)
   Genes: LMKG_00139

6. Acetyl-CoA:carbon-dioxide ligase (ADP-forming), EC 6.4.1.2
   H(+) + malonyl-CoA(5-) + ADP + phosphate ⇌ acetyl-CoA(4-) + ATP + bicarbonate  (intracellular)
   Genes: LMKG_00634 or LMKG_00635 or LMKG_00861 or LMKG_00862

7. ATP:propanoate adenylyltransferase, EC 2.8.3.1, 6.2.1.1, 6.2.1.17
   H(+) + ATP + propionate ⇌ diphosphate(3-) + propanoyl-AMP(1-)  (intracellular)
   Genes: LMKG_02118

8. Propionyladenylate:CoA propionyltransferase, EC 6.2.1.1, 6.2.1.17
   H(+) + AMP + propionyl-CoA(4-) ⇌ CoA + propanoyl-AMP(1-)  (intracellular)
   Genes: LMKG_02118

9. ATP:propanoate phosphotransferase, EC 2.7.2.1, 2.7.2.15
   ATP + propionate ⇌ propanoyl phosphate + ADP  (intracellular)
   Genes: LMKG_00624 or LMKG_01766

10. propanoyl-CoA:phosphate propanoyltransferase, EC 2.3.1.8, 2.3.1.n10
   CoA + propanoyl phosphate ⇌ propionyl-CoA(4-) + phosphate  (intracellular)
   Genes: LMKG_00216 or LMKG_01774

11. (S)-Methylmalonate semialdehyde:NAD+ oxidoreductase (CoA-propanoylating), EC 1.2.1.27
   CoA + NAD(+) + (S)-methylmalonate semialdehyde ⇌ NADH(2-) + CO(2) + propionyl-CoA(4-)  (intracellular)
   Genes: LMKG_01528

12. Propane-1,3-diol:NAD+ 1-oxidoreductase, EC 1.1.1.1, 1.1.1.202
   H(+) + NADH(2-) + propanal ⇌ propan-1-ol + NAD(+)  (intracellular)
   Genes: LMKG_01768

13. propanal:NAD+ oxidoreductase (CoA-acylating), EC 1.2.1.10, 1.2.1.27
   H(+) + NADH(2-) + propionyl-CoA(4-) ⇌ CoA + NAD(+) + propanal  (intracellular)
   Genes: LMKG_01769

14. 3-Oxopropanoate:NAD+ oxidoreductase (decarboxylating, CoA-acetylating), EC 1.2.1.18
   H(+) + NADH(2-) + (R)-methylmalonyl-CoA(5-) ⇌ CoA + NAD(+) + (S)-methylmalonate semialdehyde  (intracellular)
   Genes: LMKG_01528

15. 2-Hydroxybutyrate:NAD+ oxidoreductase, EC 1.1.1.27
   H(+) + NADH(2-) + 2-oxobutanoate ⇌ 2-hydroxybutyrate + NAD(+)  (intracellular)
   Genes: LMKG_00677 or LMKG_02970 or LMKG_03146

16. propane-1,2-diol hydro-lyase, EC 4.2.1.28
   H2O + propanal ⇌ propane-1,2-diol  (intracellular)
   Genes: LMKG_01779 or LMKG_01780 or LMKG_01781

17. propanoyl-CoA:formate C-propanoyltransferase, EC 2.3.1.54
   formate + propionyl-CoA(4-) ⇌ CoA + 2-oxobutanoate  (intracellular)
   Genes: LMKG_00417 or LMKG_00809

18. lactoyl-CoA:propanoate CoA-transferase, EC 2.8.3.1
   (S)-lactate + propionyl-CoA(4-) ⇌ lactoyl-CoA(4-) + propionate  (intracellular)
   Genes: LMKG_00139

19. glycerone-phosphate phosphate-lyase (methylglyoxal-forming), EC 4.2.3.3
   methylglyoxal + phosphate ⇌ glycerone phosphate  (intracellular)
   Genes: LMKG_00428

Genes: LMKG_00801, LMKG_01528, LMKG_01779, LMKG_01780, LMKG_01781, LMKG_01768, LMKG_01769, LMKG_00428, LMKG_00139, LMKG_00634, LMKG_00635, LMKG_00861, LMKG_00862, LMKG_00216, LMKG_01774, LMKG_00417, LMKG_00809, LMKG_02118, LMKG_00624, LMKG_01766, LMKG_00677, LMKG_02970, LMKG_03146